Cardiolipin Biosynthesis CL(i-13:0/16:0/i-21:0/i-22:0) (SMP0315568)

Organism: Mus musculus
Category: Metabolite Pathway / Metabolic

Summary:
Cardiolipin (CL) is an important component of the inner mitochondrial membrane where it constitutes about 20% of the total lipid composition. It is essential for the optimal function of numerous enzymes that are involved in mitochondrial energy metabolism (Wikipedia). Cardiolipin biosynthesis occurs mainly in the mitochondria, but there also exists an alternative synthesis route for CDP-diacylglycerol that takes place in the endoplasmic reticulum. This second route may supplement this pathway. All membrane-localized enzymes are coloured dark green in the image. First, dihydroxyacetone phosphate (or glycerone phosphate) from glycolysis is used by the cytosolic enzyme glycerol-3-phosphate dehydrogenase [NAD(+)] to synthesize sn-glycerol 3-phosphate. Second, the mitochondrial outer membrane enzyme glycerol-3-phosphate acyltransferase esterifies an acyl-group to the sn-1 position of sn-glycerol 3-phosphate to form 1-acyl-sn-glycerol 3-phosphate (lysophosphatidic acid or LPA). Third, the enzyme 1-acyl-sn-glycerol-3-phosphate acyltransferase converts LPA into phosphatidic acid (PA or 1,2-diacyl-sn-glycerol 3-phosphate) by esterifying an acyl-group to the sn-2 position of the glycerol backbone. PA is then transferred to the inner mitochondrial membrane to continue cardiolipin synthesis. Fourth, magnesium-dependent phosphatidate cytidylyltransferase catalyzes the conversion of PA into CDP-diacylglycerol. Fifth, CDP-diacylglycerol--glycerol-3-phosphate 3-phosphatidyltransferase synthesizes phosphatidylglycerophosphate (PGP). Sixth, phosphatidylglycerophosphatase and protein-tyrosine phosphatase dephosphorylates PGP to form phosphatidylglycerol (PG). Last, cardiolipin synthase catalyzes the synthesis of cardiolipin by transferring a phosphatidyl group from a second CDP-diacylglycerol to PG. It requires a divalent metal cation cofactor.

References:
PMID 3027100, PMID 3755721, PMID 3015943, PMID 1721057, PMID 16682971, PMID 16141072